Arginine and proline metabolism in Ureaplasma urealyticum 4155
Subsystem of AGORA2 Ureaplasma urealyticum 4155, a genome-scale metabolic model of Ureaplasma urealyticum 4155, version 2.01. It holds 4 reactions and 13 genes.

1. 5-deoxyadenosine nuclosidase
   5-Deoxyadenosine + H2O => 5-deoxyribose + Adenine  (cytosol)

2. N-acetylornithine carbamoyltransferase, EC 2.1.3.9
   N(2)-acetyl-L-ornithine + Carbamoyl phosphate => N-Acetyl-L-citrulline + phosphate  (cytosol)
   Genes: US5_RS0101745 or WP_016829139.1
   MetaNetX MNXR8742

3. methylthioadenosine nucleosidase, EC 3.2.2.16
   5-Methylthioadenosine + H2O => 5-Methylthio-D-ribose + Adenine  (cytosol)
   Genes: US5_RS0100915 and US5_RS0100915
   MetaNetX MNXR3638

4. urease, EC 3.5.1.5
   H2O + 2 H+ + Urea => CO2 + 2 Ammonium  (cytosol)
   Genes: (US5_RS0103470 and US5_RS0103460 and US5_RS0103465) or ((US5_RS0103450 or WP_004025843.1) and (WP_004026116.1 or US5_RS0103455) and US5_RS0103440 and (US5_RS0103445 or WP_004025586.1))
   MetaNetX MNXR84402